One subsystem of Model Exported from COBRA Toolbox (hongzhonglu/yeast_GEM_multi_omics_analysis), a genome-scale metabolic model of Saccharomyces cerevisiae S288C: 4 reactions and 3 genes.

- 3-aminopropanal + H2O + NAD -> beta-alanine + 2 H+ + NADH in the cytoplasm. aldehyde dehydrogenase (3-aminopropanal, NAD), encoded by HFD1 or ALD3 or ALD2.
- 2-oxoglutarate + beta-alanine <-> L-glutamate + 3-oxopropanoate in the cytoplasm. beta-alanine:2-oxoglutarate aminotransferase, no gene assigned. metabolites observed in metabolomics data (PR #156)
- coenzyme A + NAD + 3-oxopropanoate -> acetyl-CoA + carbon dioxide + NADH in the cytoplasm. 3-Oxopropanoate:NAD+ oxidoreductase (decarboxylating, CoA-acetylating), no gene assigned. metabolites observed in metabolomics data (PR #156)
- coenzyme A + NADP(+) + 3-oxopropanoate -> acetyl-CoA + carbon dioxide + NADPH in the cytoplasm. 3-Oxopropanoate:NADP+ oxidoreductase (decarboxylating, CoA-acetylating), no gene assigned. metabolites observed in metabolomics data (PR #156)

Subsystem: Beta-alanine metabolism